Sulfur metabolism in an organism or community that the file does not name
Subsystem of workspaceFinalTests12thSep (franciscozorrilla/Chalmers-iGEM2018), a genome-scale metabolic model of an organism or community that the file does not name. It holds 8 reactions and 10 genes.

- 3-sulfinylpyruvic acid + H2O → pyruvate + sulfite in the system. HMR_3851, no gene assigned.
- SAM + THF → 5-methyl-THF + SAH in the system. Histamine N-Methyltransferase (EC 2.1.1.8), encoded by HNMT.
- H2O + PAPS → adenylyl sulfate + Pi in the system. HMR_4187 (EC 3.1.3.7), encoded by IMPAD1 or BPNT1.
- PAPS ⇌ activated sulphur + PAP in the system. HMR_4188, no gene assigned.
- H2O + PAP → AMP + Pi in the system. HMR_4084 (EC 3.1.3.7), encoded by IMPAD1 or BPNT1.
- dimethylglycine + SAH → SAM + sarcosine in the system. S-Adenosyl-L-Methionine:Sarcosine N-Methyltransferase (EC 1.5.8.4), encoded by SARDH or DMGDH.
- H2O + H2S2O3 → H2S + sulfate in the system. HMR_4840 (EC 1.1.1.50), encoded by AKR1C4.
- H+ + SAM → activated methyl group + SAH in the system. HMR_4842 (EC 1.2.1.5), encoded by ALDH3B1 or ALDH3A1 or ALDH3B2 or ALDH1A3.